Fructose and mannose metabolism - Salmonella enterica subsp. enterica serovar Dublin
KEGG pathway sed00051
Organism: Salmonella enterica subsp. enterica serovar Dublin (Prokaryotes > Bacteria > Enterobacteria > Salmonella)
Projected from a reference pathway through KEGG orthologs, so not all of it need apply to this organism.
Class: Metabolism > Carbohydrate metabolism

## GDP-Man biosynthesis, Fru-6P => GDP-Man (module M01000, complete in this genome)
Step 1: D-Fructose 6-phosphate <=> D-Mannose 6-phosphate. D-Mannose 6-phosphate <=> D-Fructose 6-phosphate (R00772, EC 5.3.1.8). Catalysed by mannose-6-phosphate isomerase: manA (SeD_A1876).
Step 2: D-Mannose 6-phosphate <=> D-Mannose 1-phosphate (R01818, EC 5.4.2.8). Catalysed by phosphomannomutase: SeD_A2422, cpsG (SeD_A2444).
Step 3: D-Mannose 1-phosphate => GDP-mannose. GTP + D-Mannose 1-phosphate <=> Diphosphate + GDP-mannose (R00885, EC 2.7.7.13). Catalysed by mannose-1-phosphate guanylyltransferase: SeD_A2423, cpsB (SeD_A2445).

## GDP-L-Fuc biosynthesis, GDP-Man => GDP-L-Fuc (module M01016, complete in this genome)
Step 1: GDP-mannose => GDP-4-dehydro-6-deoxy-D-mannose. GDP-mannose <=> GDP-4-dehydro-6-deoxy-D-mannose + H2O (R00888, EC 4.2.1.47). Catalysed by GDPmannose 4,6-dehydratase: gmd (SeD_A2449).
Step 2: GDP-4-dehydro-6-deoxy-D-mannose => GDP-L-fucose. GDP-L-fucose + NADP+ <=> GDP-4-dehydro-6-deoxy-D-mannose + NADPH + H+ (R05692, EC 1.1.1.271). Catalysed by GDP-L-fucose synthase: fcl (SeD_A2448).

## Further reactions
* D-Fructose => D-Fructose 6-phosphate. ATP + D-Fructose <=> ADP + D-Fructose 6-phosphate (R00760, EC 2.7.1.4). Catalysed by fructokinase: SeD_A0431.
* D-Fructose 6-phosphate => D-Fructose 1,6-bisphosphate. ATP + D-Fructose 6-phosphate <=> ADP + D-Fructose 1,6-bisphosphate (R00756, EC 2.7.1.11). Catalysed by 6-phosphofructokinase 1: pfkA (SeD_A4460); 6-phosphofructokinase 2: pfkB (SeD_A2018).
* D-Fructose 1,6-bisphosphate => D-Fructose 6-phosphate. D-Fructose 1,6-bisphosphate + H2O <=> D-Fructose 6-phosphate + Orthophosphate (R00762, EC 3.1.3.11). Catalysed by fructose-1,6-bisphosphatase II: glpX1 (SeD_A4484); fructose-1,6-bisphosphatase I: fbp (SeD_A4814).
* D-Fructose 1,6-bisphosphate <=> D-Glyceraldehyde 3-phosphate. D-Fructose 1,6-bisphosphate <=> Glycerone phosphate + D-Glyceraldehyde 3-phosphate (R01068, EC 4.1.2.13). Catalysed by fructose-bisphosphate aldolase, class II: fbaA (SeD_A3410).
* D-Glyceraldehyde 3-phosphate <=> Glycerone phosphate (R01015, EC 5.3.1.1). Catalysed by triosephosphate isomerase (TIM): tpiA (SeD_A4480).
* D-Fructose 1-phosphate <=> Glycerone phosphate + D-Glyceraldehyde (R02568, EC 4.1.2.13). Catalysed by fructose-bisphosphate aldolase, class II: fbaA.
* D-Fructose 1-phosphate => D-Fructose 1,6-bisphosphate. ATP + D-Fructose 1-phosphate <=> ADP + D-Fructose 1,6-bisphosphate (R13203, EC 2.7.1.56). Catalysed by 1-phosphofructokinase: fruK (SeD_A2555).
* D-Fructose => D-Fructose 1-phosphate. Protein N(pi)-phospho-L-histidine + D-Fructose <=> Protein histidine + D-Fructose 1-phosphate (R03232, EC 2.7.1.202). Catalysed by fructose PTS system EIIBC or EIIC component: SeD_A2554.
* D-Mannose => D-Mannose 6-phosphate. Protein N(pi)-phospho-L-histidine + D-Mannose <=> Protein histidine + D-Mannose 6-phosphate (R02630, EC 2.7.1.191). Catalysed by mannose PTS system EIIAB component: manX (SeD_A1486); mannose PTS system EIIC component: manY (SeD_A1485); mannose PTS system EIID component: manZ (SeD_A1484).
* 2-(alpha-D-Mannosyl)-3-phosphoglycerate => 2-O-(alpha-D-Mannosyl)-D-glycerate. 2-(alpha-D-Mannosyl)-3-phosphoglycerate + H2O <=> 2-O-(alpha-D-Mannosyl)-D-glycerate + Orthophosphate (R05790, EC 3.1.3.70). Catalysed by mannosyl-3-phosphoglycerate phosphatase: SeD_A1254.
* L-Rhamnose <=> L-Rhamnulose (R02437, EC 5.3.1.14). Catalysed by L-rhamnose isomerase: rhaA (SeD_A4441).
* L-Rhamnulose => L-Rhamnulose 1-phosphate. ATP + L-Rhamnulose <=> ADP + L-Rhamnulose 1-phosphate (R03014, EC 2.7.1.5). Catalysed by rhamnulokinase: rhaB (SeD_A4442).
* L-Rhamnulose 1-phosphate => (S)-Lactaldehyde + Glycerone phosphate. L-Rhamnulose 1-phosphate <=> Glycerone phosphate + (S)-Lactaldehyde (R02263, EC 4.1.2.19). Catalysed by rhamnulose-1-phosphate aldolase: rhaD (SeD_A4440).
* L-Rhamnonate => 2-Dehydro-3-deoxy-L-rhamnonate. L-Rhamnonate <=> 2-Dehydro-3-deoxy-L-rhamnonate + H2O (R03774, EC 4.2.1.90). Catalysed by L-rhamnonate dehydratase: SeD_A2635.
* 2-Dehydro-3-deoxy-L-rhamnonate => (S)-Lactaldehyde. 2-Dehydro-3-deoxy-L-rhamnonate <=> (S)-Lactaldehyde + Pyruvate (R02261, EC 4.1.2.53). Catalysed by 2-dehydro-3-deoxy-L-rhamnonate aldolase: SeD_A2633.
* D-Sorbitol <=> D-Fructose. D-Sorbitol + NAD+ <=> D-Fructose + NADH + H+ (R00875, EC 1.1.1.14). Catalysed by L-iditol 2-dehydrogenase: gutB (SeD_A2059).
* alpha-D-Glucose <=> D-Fructose (R00878, EC 5.3.1.5). Catalysed by xylose isomerase: xylA (SeD_A4044).
* D-Sorbitol => Sorbitol 6-phosphate. Protein N(pi)-phospho-L-histidine + D-Sorbitol <=> Protein histidine + Sorbitol 6-phosphate (R05820, EC 2.7.1.198). Catalysed by glucitol/sorbitol PTS system EIIA component: srlB (SeD_A3143); glucitol/sorbitol PTS system EIIB component: SeD_A3142; glucitol/sorbitol PTS system EIIC component: SeD_A3141.
* Sorbitol 6-phosphate <=> D-Fructose 6-phosphate. Sorbitol 6-phosphate + NAD+ <=> D-Fructose 6-phosphate + NADH + H+ (R07133, EC 1.1.1.140). Catalysed by sorbitol-6-phosphate 2-dehydrogenase: srlD (SeD_A3144).
* L-Fucose <=> L-Fuculose (R03163, EC 5.3.1.25, 5.3.1.3). Catalysed by L-fucose/D-arabinose isomerase: fucI (SeD_A3301).
* L-Fuculose => L-Fuculose 1-phosphate. ATP + L-Fuculose <=> ADP + L-Fuculose 1-phosphate (R03241, EC 2.7.1.51). Catalysed by L-fuculokinase: fucK (SeD_A3302).
* L-Fuculose 1-phosphate => (S)-Lactaldehyde + Glycerone phosphate. L-Fuculose 1-phosphate <=> Glycerone phosphate + (S)-Lactaldehyde (R02262, EC 4.1.2.17). Catalysed by L-fuculose-phosphate aldolase: fucA (SeD_A3297).
* alpha-L-Fucopyranose <=> beta-L-Fucopyranose (R10764, EC 5.1.3.29). Catalysed by L-fucose mutarotase: SeD_A3303.
* D-Mannitol 1-phosphate <=> D-Fructose 6-phosphate. D-Mannitol 1-phosphate + NAD+ <=> D-Fructose 6-phosphate + NADH + H+ (R00758, EC 1.1.1.17). Catalysed by mannitol-1-phosphate 5-dehydrogenase: mtlD (SeD_A4071).
* D-Mannitol 1-phosphate <=> Mannitol. D-Mannitol 1-phosphate + H2O <=> Mannitol + Orthophosphate (R02167, EC 3.1.3.22). Catalysed by mannitol-1-/sugar-/sorbitol-6-phosphatase: SeD_A2682; mannitol-1-/sugar-/sorbitol-6-/2-deoxyglucose-6-phosphatase: SeD_A2022.
* Mannitol => D-Mannitol 1-phosphate. Protein N(pi)-phospho-L-histidine + Mannitol <=> Protein histidine + D-Mannitol 1-phosphate (R02704, EC 2.7.1.197). Catalysed by mannitol PTS system EIICBA or EIICB component: SeD_A4070.

## Modules complete in this genome
* GDP-L-Fuc biosynthesis, GDP-Man => GDP-L-Fuc (M01016)
* GDP-Man biosynthesis, Fru-6P => GDP-Man (M01000)
